# Isoleucine Biosynthesis (SMP0399393)

Organism: Leminorella grimontii ATCC 33999 = DSM 5078
Category: Metabolite Pathway / Metabolic
Propagated by homology from SMP0000838

## Description
Isoleucine biosynthesis begins with L-threonine from the threonine biosynthesis pathway. L-threonine interacts with threonine dehydratase biosynthetic releasing water, a hydrogen ion and (2Z)-2-aminobut-2-enoate. The latter is isomerized into a 2-iminobutanoate which interacts with water and a hydrogen ion spontaneously, resulting in the release of ammonium and 2-ketobutyric acid. 2-ketobutyric acid reacts with pyruvic acid and hydrogen ions through an acetohydroxybutanoate synthase / acetolactate synthase 2 resulting in carbon dioxide and (S)-2-Aceto-2-hydroxybutanoic acid. (S)-2-Aceto-2-hydroxybutanoic acid is reduced by an NADPH driven acetohydroxy acid isomeroreductase releasing NADP and acetohydroxy acid isomeroreductase. The latter compound is dehydrated by a dihydroxy acid dehydratase resulting in 3-methyl-2-oxovaleric acid. This compound reacts in a reversible reaction with L-glutamic acid through a Branched-chain-amino-acid aminotransferase resulting in oxoglutaric acid and L-isoleucine. L-isoleucine can also be transported into the cytoplasm through two different methods: a branched chain amino acid ABC transporter or a branched chain amino acid transporter BrnQy.